Gut microbiome atlas model msp_1525: Starch and sucrose metabolism
Organism: [Clostridium] hylemonae (metagenomic species pangenome msp_1525)
11 reactions.
The model file names no subsystems; reactions are grouped by the subsystem or pathway that their identifiers have in BiGG, VMH, KEGG or MetaCyc, so a group may be only a fragment of its pathway.

1. UDPglucuronate 4-epimerase, EC 5.1.3.6
   UDPglucuronate ⇌ UDPgalacturonate  (cytosol)

2. 1,4-alpha-D-Glucan:orthophosphate alpha-D-glucosyltransferase, EC 2.4.1.1
   Phosphate + H+ + Starch ⇌ Glucose-1-phosphate + Amylose  (cytosol)

3. ATP:alpha-D-glucose-1-phosphate adenyltransferase, EC 2.7.7.27
   ATP + Glucose-1-phosphate ⇌ PPi + ADPglucose  (cytosol)

4. Cyclomaltodextrin dextrin-hydrolase (decyclizing), EC 3.2.1.54
   H2O + Cyclomaltodextrin → Maltodextrin  (cytosol)

5. 1,4-alpha-D-Glucan maltohydrolase, EC 3.2.1.2
   Starch → 4 D-Glucose + Maltose  (cytosol)

6. Maltose:orthophosphate 1-beta-D-glucosyltransferase, EC 2.4.1.8
   Phosphate + H+ + Maltose ⇌ D-Glucose + beta-D-Glucose 1-phosphate  (cytosol)

7. Amylomaltase (maltotriose), EC 2.4.1.25
   Maltose + Amylotriose ⇌ D-Glucose + Maltotetraose  (cytosol)

8. Amylomaltase (maltotetraose), EC 2.4.1.25
   Maltose + Maltotetraose ⇌ D-Glucose + Maltopentaose  (cytosol)

9. Amylomaltase (maltopentaose), EC 2.4.1.25
   Maltose + Maltopentaose ⇌ D-Glucose + Maltohexaose  (cytosol)

10. beta-D-Glucose 1-phosphate 1,6-phosphomutase, EC 5.4.2.6
   beta-D-Glucose 1-phosphate ⇌ beta-D-Glucose 6-phosphate  (cytosol)

11. alpha-D-Glucoside glucohydrolase, EC 3.2.1.20
   H2O + Maltose → 2 D-Glucose  (cytosol)